# Adenosylcobalamin Salvage from Cobinamide (PW481580)

Organism: Escherichia coli (strain K12)
Category: Metabolic
Propagated by homology from PW001884

## Description
Cobinamide is incorporated from the extracellular space through a transport system into the cytosol. Once inside the cytosol, cobinamide interacts with ATP through a cobinamide adenosyl transferase resulting in the release of a triphosphate and an adenosylcobinamide. The latter compound is then phosphorylated through an ATP-dependent cobinamide kinase resulting in the release of ADP, a hydrogen ion and adenosyl-cobinamide phosphate. This last compound then interacts with GTP and a hydrogen ion through a cobinamide-P guanylyltransferase resulting in the release of a pyrophosphate and an adenosylcobinamide-GDP. A dimethylbenzimidazole interacts with a nicotinate D-ribonucleotide through a nicotinate-nucleotide dimethylbenzumidazole phosphoribosyltransferase resulting in the release of a nicotinate, a hydrogen ion and an alpha-ribazole 5' phosphate. The adenosylcobinamide-GDP and the alpha-ribazole 5' phosphate interact together through a cobalamin 5' phosphate synthase resulting in the release of a hydrogen ion, a GMP and Adenosylcobalamin 5'-phosphate. The latter compound then interacts with a water molecule through an adenosylcbalamin 5' phosphate phosphatase resulting in the release of a phosphate and a coenzyme B12. Likewise a cobalamin molecule can interact with ATP through a cobalamin adenosyltransferase resulting in the release of a triphosphate and a coenzyme B12